One subsystem of pcSecKmarx_NG (edkerk/pcSecYeastSpecies), a genome-scale metabolic model of an organism or community that the file does not name: 21501 reactions and 269 genes (part 10 of 104).
The model file names no subsystems; reactions are grouped by the subsystem or pathway that their identifiers have in BiGG, VMH, KEGG or MetaCyc, so a group may be only a fragment of its pathway.

reaction | equation | compartment | EC | gene rule | PMID
KLMA 20687 OG M1 M9 ERAD misfold sec Kar2p complex | 10 H2O[endoplasmic reticulum] + 10 ATP [endoplasmic reticulum] + KLMA_20687_OG_M1_M9 [endoplasmic reticulum] -> 10 H+[endoplasmic reticulum] + 10 phosphate [endoplasmic reticulum] + 10 ADP [endoplasmic reticulum] + KLMA_20687_OG_M1_M9_misf [endoplasmic reticulum] | several | - | - | -
KLMA_20687_OG_M1_M9_ER demanosylation_s_ERAD3A_sec_Mns1p_complex | 2 H2O[endoplasmic reticulum] + KLMA_20687_OG_M1_M9_misf_G1 [endoplasmic reticulum] -> 2 D-mannose [endoplasmic reticulum] + KLMA_20687_OG_M1_M9_misf_G2 [endoplasmic reticulum] | several | - | - | -
KLMA_20687_OG_M1_M9_ERNG_FL_NG_Htm1p_Pdi1P complex ER demanosylation | 2 H2O[endoplasmic reticulum] + KLMA_20687_OG_M1_M9_misf_G2 [endoplasmic reticulum] -> 2 D-mannose [endoplasmic reticulum] + KLMA_20687_OG_M1_M9_misf_G3 [endoplasmic reticulum] | several | - | - | -
KLMA 20687 OG M1 M9 cycle accumulation sec acc kar2p complex | 100 H2O[endoplasmic reticulum] + 100 ATP [endoplasmic reticulum] + KLMA_20687_OG_M1_M9_misf2 [endoplasmic reticulum] -> 100 H+[endoplasmic reticulum] + 100 phosphate [endoplasmic reticulum] + 100 ADP [endoplasmic reticulum] + KLMA_20687_OG_M1_M9_misfolding_acc [endoplasmic reticulum] | several | - | - | -
KLMA_20690_GPI_removal of the unsaturated acyl chain at the sn-2 position of diacylglycerol to form lyso-GPI_Per1p | H2O[endoplasmic reticulum] + KLMA_20690_GPI_G2 [endoplasmic reticulum] -> oleate [endoplasmic reticulum] + KLMA_20690_GPI_G3 [endoplasmic reticulum] | several | - | - | -
KLMA_20690_GPI_C26 saturated acyl chain is transferred to the sn-2 position_Gup1p | hexacosanoyl-CoA [endoplasmic reticulum] + KLMA_20690_GPI_G3 [endoplasmic reticulum] -> H+[endoplasmic reticulum] + coenzyme A[endoplasmic reticulum] + KLMA_20690_GPI_G4 [endoplasmic reticulum] | several | - | - | -
KLMA_20690_GPI_the lipid moiety is further changed to ceramide consisting of PHS with a hydroxy-C26 fatty acid_Cwh43p_Gpi7p_Mcd4p_complex | ceramide-3(C26) [endoplasmic reticulum] + KLMA_20690_GPI_G4 [endoplasmic reticulum] -> 1,2-diacyl-sn-glycerol[endoplasmic reticulum] + KLMA_20690_GPI_G5 [endoplasmic reticulum] | several | - | - | -
KLMA_20690_GPI_removes a PEtN on the second mannose_Ted1p | H2O[endoplasmic reticulum] + KLMA_20690_GPI_G5 [endoplasmic reticulum] -> O-phosphoethanolamine [endoplasmic reticulum] + KLMA_20690_GPI_G6 [endoplasmic reticulum] | several | - | - | -
KLMA_20690_GPI_G6_OG_M1_M9_ER demanosylation_s_ERAD3A_sec_Mns1p_complex | 7 H2O[endoplasmic reticulum] + KLMA_20690_GPI_G6_OG_M1_M9_misf_G1 [endoplasmic reticulum] -> 7 D-mannose [endoplasmic reticulum] + KLMA_20690_GPI_G6_OG_M1_M9_misf_G2 [endoplasmic reticulum] | several | - | - | -
KLMA_20690_GPI_G6_OG_M1_M9_ERNG_FL_NG_Htm1p_Pdi1P complex ER demanosylation | 7 H2O[endoplasmic reticulum] + KLMA_20690_GPI_G6_OG_M1_M9_misf_G2 [endoplasmic reticulum] -> 7 D-mannose [endoplasmic reticulum] + KLMA_20690_GPI_G6_OG_M1_M9_misf_G3 [endoplasmic reticulum] | several | - | - | -
KLMA 20690 GPI G6 OG M1 M9 GPImisfoldII | H2O[endoplasmic reticulum] + KLMA_20690_GPI_G6_OG_M1_M9_misf_G3 [endoplasmic reticulum] -> 6-O-2-O-alpha-D-mannosyl-(1-2)-{alpha-D-mannosyl-2-O-((2-aminoethyl)phosphoryl)-(1-2)-alpha-D-mannosyl-(1-6)-2-O-((2-aminoethyl)phosphoryl)-alpha-D-mannosyl-(1-4)-alpha-D-glucosaminyl}-O-inositol-P-ceramide C (C26) [endoplasmic reticulum] + KLMA_20690_GPI_G6_OG_M1_M9_misf_G4 [endoplasmic reticulum] | several | - | - | -
KLMA_40070_GPI_GPI transfer using sugar and lipid dispatched from misfolded GPI protein_GPIR_complex | 6-O-2-O-alpha-D-mannosyl-(1-2)-{alpha-D-mannosyl-2-O-((2-aminoethyl)phosphoryl)-(1-2)-alpha-D-mannosyl-(1-6)-2-O-((2-aminoethyl)phosphoryl)-alpha-D-mannosyl-(1-4)-alpha-D-glucosaminyl}-O-inositol-P-ceramide C (C26) [endoplasmic reticulum] + KLMA_40070 [endoplasmic reticulum] -> H2O[endoplasmic reticulum] + KLMA_40070_GPI_G6 [endoplasmic reticulum] | several | - | - | -
KLMA_40070_GPI_G6_ERNG_NG_OSTC_complex ER N-glycosylation | 4 Glucose(3)Mannose(9)GlucoseNAc(2)-PP-dolichol [endoplasmic reticulum] + KLMA_40070_GPI_G6 [endoplasmic reticulum] -> 4 dolichyl phosphate[endoplasmic reticulum] + KLMA_40070_GPI_G6_G3M9 [endoplasmic reticulum] | several | - | - | -
KLMA_40070_GPI_G6_ERNG_FLI_NG_Cwh41p_complex ER Glycan trimming I | 4 H2O[endoplasmic reticulum] + KLMA_40070_GPI_G6_G3M9 [endoplasmic reticulum] -> 4 D-glucose[endoplasmic reticulum] + KLMA_40070_GPI_G6_G2M9 [endoplasmic reticulum] | several | - | - | -
KLMA_40070_GPI_G6_ERNG_FLII_NG_Rot2p_complex ER Glycan trimming II | 4 H2O[endoplasmic reticulum] + KLMA_40070_GPI_G6_G2M9 [endoplasmic reticulum] -> 4 D-glucose[endoplasmic reticulum] + KLMA_40070_GPI_G6_G1M9 [endoplasmic reticulum] | several | - | - | -
KLMA_40070_GPI_G6_ERNG_FLIII_NG_Rot2p_complex ER Glycan trimming III | 4 H2O[endoplasmic reticulum] + KLMA_40070_GPI_G6_G1M9 [endoplasmic reticulum] -> 4 D-glucose[endoplasmic reticulum] + KLMA_40070_GPI_G6_M9 [endoplasmic reticulum] | several | - | - | -
KLMA_40070_GPI_G6_ERNG_FLIV_NG_Mns1p_complex ER demanosylation I | 4 H2O[endoplasmic reticulum] + KLMA_40070_GPI_G6_M9 [endoplasmic reticulum] -> 4 D-mannose [endoplasmic reticulum] + KLMA_40070_GPI_G6_M8 [endoplasmic reticulum] | several | - | - | -
KLMA_40070_GPI_G6_M8_COPII_GPI_ERGL1C_sec_Sec12p_Sar1p_Sec23p_Sec24p_Emp24p_Erp1p_Erp2p_Erv25p_Bos1p_Bet1p_complex Pre budding complex forming for GPI-anchored proteins | H2O[endoplasmic reticulum] + GTP [endoplasmic reticulum] + KLMA_40070_GPI_G6_M8 [endoplasmic reticulum] -> H+[endoplasmic reticulum] + GDP [endoplasmic reticulum] + phosphate [endoplasmic reticulum] + KLMA_40070_GPI_G6_M8_GPI_G1_COP [endoplasmic reticulum] | several | - | - | -
KLMA_40070_GPI_G6_M8_COPII_GPI_ERGLB_Sec13p_Sec31p_Sec16p_Sed4p_Sec5p_Sec17p COPII formation | KLMA_40070_GPI_G6_M8_GPI_G1_COP [endoplasmic reticulum] -> KLMA 40070 GPI G6 M8 GPI G2 COP [cytoplasm] | several | - | - | -
KLMA_40070_GPI_G6_M8_COPII_GPI_ERGLB_Ypt1p_Uso1p_bug1p_Bet3p_Bet5p_Trs20p_Trs23p_Trs31p_Trs33p COPII fusion | H2O [cytoplasm] + GTP [cytoplasm] + KLMA 40070 GPI G6 M8 GPI G2 COP [cytoplasm] -> H+ [cytoplasm] + phosphate [cytoplasm] + GDP [cytoplasm] + KLMA 40070 GPI G6 M8[Golgi] [Golgi] | several | - | - | -
KLMA 40070 GPI G6 M9 ERAD misfold sec Kar2p complex | 12 H2O[endoplasmic reticulum] + 12 ATP [endoplasmic reticulum] + KLMA_40070_GPI_G6_M9 [endoplasmic reticulum] -> 12 H+[endoplasmic reticulum] + 12 phosphate [endoplasmic reticulum] + 12 ADP [endoplasmic reticulum] + KLMA_40070_GPI_G6_M9_misf [endoplasmic reticulum] | several | - | - | -
KLMA 20690 GPI G6 OG M1 M9 cycle accumulation sec acc kar2p complex | 150 H2O[endoplasmic reticulum] + 150 ATP [endoplasmic reticulum] + KLMA_20690_GPI_G6_OG_M1_M9_misf2 [endoplasmic reticulum] -> 150 H+[endoplasmic reticulum] + 150 phosphate [endoplasmic reticulum] + 150 ADP [endoplasmic reticulum] + KLMA_20690_GPI_G6_OG_M1_M9_misfolding_acc [endoplasmic reticulum] | several | - | - | -
KLMA_20691_ERNG_FLI_NG_Cwh41p_complex ER Glycan trimming I | 2 H2O[endoplasmic reticulum] + KLMA_20691_G3M9 [endoplasmic reticulum] -> 2 D-glucose[endoplasmic reticulum] + KLMA_20691_G2M9 [endoplasmic reticulum] | several | - | - | -
KLMA_20691_ERNG_FLII_NG_Rot2p_complex ER Glycan trimming II | 2 H2O[endoplasmic reticulum] + KLMA_20691_G2M9 [endoplasmic reticulum] -> 2 D-glucose[endoplasmic reticulum] + KLMA_20691_G1M9 [endoplasmic reticulum] | several | - | - | -
KLMA_20691_ERNG_FLIII_NG_Rot2p_complex ER Glycan trimming III | 2 H2O[endoplasmic reticulum] + KLMA_20691_G1M9 [endoplasmic reticulum] -> 2 D-glucose[endoplasmic reticulum] + KLMA_20691_M9 [endoplasmic reticulum] | several | - | - | -
KLMA_20691_ERNG_FLIV_NG_Mns1p_complex ER demanosylation I | 2 H2O[endoplasmic reticulum] + KLMA_20691_M9 [endoplasmic reticulum] -> 2 D-mannose [endoplasmic reticulum] + KLMA_20691_M8 [endoplasmic reticulum] | several | - | - | -
KLMA_20691_M8_COPII_TransM_ERGL1B_sec_Sec12p_Sar1p_Sec23p_Sec24p_Bet1p_Bos1p_complex Pre budding complex forming for soluble proteins | H2O[endoplasmic reticulum] + GTP [endoplasmic reticulum] + KLMA_20691_M8 [endoplasmic reticulum] -> H+[endoplasmic reticulum] + GDP [endoplasmic reticulum] + phosphate [endoplasmic reticulum] + KLMA_20691_M8_COP_coated [endoplasmic reticulum] | several | - | - | -
KLMA_20691_M8_COPII_common_ERGLA_Sec12p_Sar1p_Sec23p_Sec24p_Erv29p COPII formation | KLMA_20691_M8_COP_coated [endoplasmic reticulum] -> KLMA 20691 M8 COP coated [cytoplasm] | several | - | - | -
KLMA_20691_M8_COPII_common_ERGLA_Ypt1p_Uso1p_bug1p_Bet3p_Bet5p_Trs20p_Trs23p_Trs31p_Trs33p COPII fusion | H2O [cytoplasm] + GTP [cytoplasm] + KLMA 20691 M8 COP coated [cytoplasm] -> H+ [cytoplasm] + phosphate [cytoplasm] + GDP [cytoplasm] + KLMA 20691 M8[Golgi] [Golgi] | several | - | - | -
KLMA 20691 M9 ERAD misfold sec Kar2p complex | 17 H2O[endoplasmic reticulum] + 17 ATP [endoplasmic reticulum] + KLMA_20691_M9 [endoplasmic reticulum] -> 17 H+[endoplasmic reticulum] + 17 phosphate [endoplasmic reticulum] + 17 ADP [endoplasmic reticulum] + KLMA_20691_M9_misf [endoplasmic reticulum] | several | - | - | -
KLMA_20691_M9_ER demanosylation_s_ERAD3A_sec_Mns1p_complex | 2 H2O[endoplasmic reticulum] + KLMA_20691_M9_misf_G1 [endoplasmic reticulum] -> 2 D-mannose [endoplasmic reticulum] + KLMA_20691_M9_misf_G2 [endoplasmic reticulum] | several | - | - | -
KLMA_20691_M9_ERNG_FL_NG_Htm1p_Pdi1P complex ER demanosylation | 2 H2O[endoplasmic reticulum] + KLMA_20691_M9_misf_G2 [endoplasmic reticulum] -> 2 D-mannose [endoplasmic reticulum] + KLMA_20691_M9_misf_G3 [endoplasmic reticulum] | several | - | - | -
KLMA 20691 M9 cycle accumulation sec acc kar2p complex | 170 H2O[endoplasmic reticulum] + 170 ATP [endoplasmic reticulum] + KLMA_20691_M9_misf2 [endoplasmic reticulum] -> 170 H+[endoplasmic reticulum] + 170 phosphate [endoplasmic reticulum] + 170 ADP [endoplasmic reticulum] + KLMA_20691_M9_misfolding_acc [endoplasmic reticulum] | several | - | - | -
KLMA 20722 ERAD misfold sec Kar2p complex | 11 H2O[endoplasmic reticulum] + 11 ATP [endoplasmic reticulum] + KLMA_20722 [endoplasmic reticulum] -> 11 H+[endoplasmic reticulum] + 11 phosphate [endoplasmic reticulum] + 11 ADP [endoplasmic reticulum] + KLMA_20722_misf [endoplasmic reticulum] | several | - | - | -
KLMA 20722 cycle accumulation sec acc kar2p complex | 110 H2O[endoplasmic reticulum] + 110 ATP [endoplasmic reticulum] + KLMA_20722_misf2 [endoplasmic reticulum] -> 110 H+[endoplasmic reticulum] + 110 phosphate [endoplasmic reticulum] + 110 ADP [endoplasmic reticulum] + KLMA_20722_misfolding_acc [endoplasmic reticulum] | several | - | - | -
KLMA_20722_COPII_TransM_ERGL1B_sec_Sec12p_Sar1p_Sec23p_Sec24p_Bet1p_Bos1p_complex Pre budding complex forming for soluble proteins | H2O[endoplasmic reticulum] + GTP [endoplasmic reticulum] + KLMA_20722 [endoplasmic reticulum] -> H+[endoplasmic reticulum] + GDP [endoplasmic reticulum] + phosphate [endoplasmic reticulum] + KLMA_20722_COP_coated [endoplasmic reticulum] | several | - | - | -
KLMA_20722_COPII_common_ERGLA_Sec12p_Sar1p_Sec23p_Sec24p_Erv29p COPII formation | KLMA_20722_COP_coated [endoplasmic reticulum] -> KLMA 20722 COP coated [cytoplasm] | several | - | - | -
KLMA_20722_COPII_common_ERGLA_Ypt1p_Uso1p_bug1p_Bet3p_Bet5p_Trs20p_Trs23p_Trs31p_Trs33p COPII fusion | H2O [cytoplasm] + GTP [cytoplasm] + KLMA 20722 COP coated [cytoplasm] -> H+ [cytoplasm] + phosphate [cytoplasm] + GDP [cytoplasm] + KLMA_20722[Golgi] [Golgi] | several | - | - | -
KLMA 20731 OG M1 ERAD misfold sec Kar2p complex | 5 H2O[endoplasmic reticulum] + 5 ATP [endoplasmic reticulum] + KLMA_20731_OG_M1 [endoplasmic reticulum] -> 5 H+[endoplasmic reticulum] + 5 phosphate [endoplasmic reticulum] + 5 ADP [endoplasmic reticulum] + KLMA_20731_OG_M1_misf [endoplasmic reticulum] | several | - | - | -
KLMA 20731 OG M1 cycle accumulation sec acc kar2p complex | 50 H2O[endoplasmic reticulum] + 50 ATP [endoplasmic reticulum] + KLMA_20731_OG_M1_misf2 [endoplasmic reticulum] -> 50 H+[endoplasmic reticulum] + 50 phosphate [endoplasmic reticulum] + 50 ADP [endoplasmic reticulum] + KLMA_20731_OG_M1_misfolding_acc [endoplasmic reticulum] | several | - | - | -
KLMA_20731_OG_M1_COPII_TransM_ERGL1B_sec_Sec12p_Sar1p_Sec23p_Sec24p_Bet1p_Bos1p_complex Pre budding complex forming for soluble proteins | H2O[endoplasmic reticulum] + GTP [endoplasmic reticulum] + KLMA_20731_OG_M1 [endoplasmic reticulum] -> H+[endoplasmic reticulum] + GDP [endoplasmic reticulum] + phosphate [endoplasmic reticulum] + KLMA_20731_OG_M1_COP_coated [endoplasmic reticulum] | several | - | - | -
KLMA_20731_OG_M1_COPII_common_ERGLA_Sec12p_Sar1p_Sec23p_Sec24p_Erv29p COPII formation | KLMA_20731_OG_M1_COP_coated [endoplasmic reticulum] -> KLMA 20731 OG M1 COP coated [cytoplasm] | several | - | - | -
KLMA_20731_OG_M1_COPII_common_ERGLA_Ypt1p_Uso1p_bug1p_Bet3p_Bet5p_Trs20p_Trs23p_Trs31p_Trs33p COPII fusion | H2O [cytoplasm] + GTP [cytoplasm] + KLMA 20731 OG M1 COP coated [cytoplasm] -> H+ [cytoplasm] + phosphate [cytoplasm] + GDP [cytoplasm] + KLMA 20731 OG M1[Golgi] [Golgi] | several | - | - | -
KLMA_20751_ERNG_FLI_NG_Cwh41p_complex ER Glycan trimming I | 6 H2O[endoplasmic reticulum] + KLMA_20751_G3M9 [endoplasmic reticulum] -> 6 D-glucose[endoplasmic reticulum] + KLMA_20751_G2M9 [endoplasmic reticulum] | several | - | - | -
KLMA_20751_ERNG_FLII_NG_Rot2p_complex ER Glycan trimming II | 6 H2O[endoplasmic reticulum] + KLMA_20751_G2M9 [endoplasmic reticulum] -> 6 D-glucose[endoplasmic reticulum] + KLMA_20751_G1M9 [endoplasmic reticulum] | several | - | - | -
KLMA_20751_ERNG_FLIII_NG_Rot2p_complex ER Glycan trimming III | 6 H2O[endoplasmic reticulum] + KLMA_20751_G1M9 [endoplasmic reticulum] -> 6 D-glucose[endoplasmic reticulum] + KLMA_20751_M9 [endoplasmic reticulum] | several | - | - | -
KLMA_20751_ERNG_FLIV_NG_Mns1p_complex ER demanosylation I | 6 H2O[endoplasmic reticulum] + KLMA_20751_M9 [endoplasmic reticulum] -> 6 D-mannose [endoplasmic reticulum] + KLMA_20751_M8 [endoplasmic reticulum] | several | - | - | -
KLMA_20751_M8_s_COPII_normal_ERGL1A_sec_Sec12p_Sar1p_Sec23p_Sec24p_Erv29p_Bet1p_Bos1p_complex Pre budding complex forming for soluble proteins | H2O[endoplasmic reticulum] + GTP [endoplasmic reticulum] + KLMA_20751_M8 [endoplasmic reticulum] -> H+[endoplasmic reticulum] + GDP [endoplasmic reticulum] + phosphate [endoplasmic reticulum] + KLMA_20751_M8_COP_coated [endoplasmic reticulum] | several | - | - | -
KLMA_20751_M8_COPII_common_ERGLA_Sec12p_Sar1p_Sec23p_Sec24p_Erv29p COPII formation | KLMA_20751_M8_COP_coated [endoplasmic reticulum] -> KLMA 20751 M8 COP coated [cytoplasm] | several | - | - | -
KLMA_20751_M8_COPII_common_ERGLA_Ypt1p_Uso1p_bug1p_Bet3p_Bet5p_Trs20p_Trs23p_Trs31p_Trs33p COPII fusion | H2O [cytoplasm] + GTP [cytoplasm] + KLMA 20751 M8 COP coated [cytoplasm] -> H+ [cytoplasm] + phosphate [cytoplasm] + GDP [cytoplasm] + KLMA 20751 M8[Golgi] [Golgi] | several | - | - | -
KLMA 20751 M9 ERAD misfold sec Kar2p complex | 13 H2O[endoplasmic reticulum] + 13 ATP [endoplasmic reticulum] + KLMA_20751_M9 [endoplasmic reticulum] -> 13 H+[endoplasmic reticulum] + 13 phosphate [endoplasmic reticulum] + 13 ADP [endoplasmic reticulum] + KLMA_20751_M9_misf [endoplasmic reticulum] | several | - | - | -
KLMA_20751_M9_ER demanosylation_s_ERAD3A_sec_Mns1p_complex | 6 H2O[endoplasmic reticulum] + KLMA_20751_M9_misf_G1 [endoplasmic reticulum] -> 6 D-mannose [endoplasmic reticulum] + KLMA_20751_M9_misf_G2 [endoplasmic reticulum] | several | - | - | -
KLMA_20751_M9_ERNG_FL_NG_Htm1p_Pdi1P complex ER demanosylation | 6 H2O[endoplasmic reticulum] + KLMA_20751_M9_misf_G2 [endoplasmic reticulum] -> 6 D-mannose [endoplasmic reticulum] + KLMA_20751_M9_misf_G3 [endoplasmic reticulum] | several | - | - | -
KLMA 20751 M9 cycle accumulation sec acc kar2p complex | 130 H2O[endoplasmic reticulum] + 130 ATP [endoplasmic reticulum] + KLMA_20751_M9_misf2 [endoplasmic reticulum] -> 130 H+[endoplasmic reticulum] + 130 phosphate [endoplasmic reticulum] + 130 ADP [endoplasmic reticulum] + KLMA_20751_M9_misfolding_acc [endoplasmic reticulum] | several | - | - | -
KLMA_20766_ERNG_FLI_NG_Cwh41p_complex ER Glycan trimming I | 3 H2O[endoplasmic reticulum] + KLMA_20766_G3M9 [endoplasmic reticulum] -> 3 D-glucose[endoplasmic reticulum] + KLMA_20766_G2M9 [endoplasmic reticulum] | several | - | - | -
KLMA_20766_ERNG_FLII_NG_Rot2p_complex ER Glycan trimming II | 3 H2O[endoplasmic reticulum] + KLMA_20766_G2M9 [endoplasmic reticulum] -> 3 D-glucose[endoplasmic reticulum] + KLMA_20766_G1M9 [endoplasmic reticulum] | several | - | - | -
KLMA_20766_ERNG_FLIII_NG_Rot2p_complex ER Glycan trimming III | 3 H2O[endoplasmic reticulum] + KLMA_20766_G1M9 [endoplasmic reticulum] -> 3 D-glucose[endoplasmic reticulum] + KLMA_20766_M9 [endoplasmic reticulum] | several | - | - | -
KLMA_20766_ERNG_FLIV_NG_Mns1p_complex ER demanosylation I | 3 H2O[endoplasmic reticulum] + KLMA_20766_M9 [endoplasmic reticulum] -> 3 D-mannose [endoplasmic reticulum] + KLMA_20766_M8 [endoplasmic reticulum] | several | - | - | -
KLMA_20766_M8_COPII_TransM_ERGL1B_sec_Sec12p_Sar1p_Sec23p_Sec24p_Bet1p_Bos1p_complex Pre budding complex forming for soluble proteins | H2O[endoplasmic reticulum] + GTP [endoplasmic reticulum] + KLMA_20766_M8 [endoplasmic reticulum] -> H+[endoplasmic reticulum] + GDP [endoplasmic reticulum] + phosphate [endoplasmic reticulum] + KLMA_20766_M8_COP_coated [endoplasmic reticulum] | several | - | - | -
KLMA_20766_M8_COPII_common_ERGLA_Sec12p_Sar1p_Sec23p_Sec24p_Erv29p COPII formation | KLMA_20766_M8_COP_coated [endoplasmic reticulum] -> KLMA 20766 M8 COP coated [cytoplasm] | several | - | - | -
KLMA_20766_M8_COPII_common_ERGLA_Ypt1p_Uso1p_bug1p_Bet3p_Bet5p_Trs20p_Trs23p_Trs31p_Trs33p COPII fusion | H2O [cytoplasm] + GTP [cytoplasm] + KLMA 20766 M8 COP coated [cytoplasm] -> H+ [cytoplasm] + phosphate [cytoplasm] + GDP [cytoplasm] + KLMA 20766 M8[Golgi] [Golgi] | several | - | - | -
KLMA 20766 M9 ERAD misfold sec Kar2p complex | 12 H2O[endoplasmic reticulum] + 12 ATP [endoplasmic reticulum] + KLMA_20766_M9 [endoplasmic reticulum] -> 12 H+[endoplasmic reticulum] + 12 phosphate [endoplasmic reticulum] + 12 ADP [endoplasmic reticulum] + KLMA_20766_M9_misf [endoplasmic reticulum] | several | - | - | -
KLMA_20766_M9_ER demanosylation_s_ERAD3A_sec_Mns1p_complex | 3 H2O[endoplasmic reticulum] + KLMA_20766_M9_misf_G1 [endoplasmic reticulum] -> 3 D-mannose [endoplasmic reticulum] + KLMA_20766_M9_misf_G2 [endoplasmic reticulum] | several | - | - | -
KLMA_20766_M9_ERNG_FL_NG_Htm1p_Pdi1P complex ER demanosylation | 3 H2O[endoplasmic reticulum] + KLMA_20766_M9_misf_G2 [endoplasmic reticulum] -> 3 D-mannose [endoplasmic reticulum] + KLMA_20766_M9_misf_G3 [endoplasmic reticulum] | several | - | - | -
KLMA 20766 M9 cycle accumulation sec acc kar2p complex | 120 H2O[endoplasmic reticulum] + 120 ATP [endoplasmic reticulum] + KLMA_20766_M9_misf2 [endoplasmic reticulum] -> 120 H+[endoplasmic reticulum] + 120 phosphate [endoplasmic reticulum] + 120 ADP [endoplasmic reticulum] + KLMA_20766_M9_misfolding_acc [endoplasmic reticulum] | several | - | - | -
KLMA_20779_OG_M1_ERNG_FLI_NG_Cwh41p_complex ER Glycan trimming I | 2 H2O[endoplasmic reticulum] + KLMA_20779_OG_M1_G3M9 [endoplasmic reticulum] -> 2 D-glucose[endoplasmic reticulum] + KLMA_20779_OG_M1_G2M9 [endoplasmic reticulum] | several | - | - | -
KLMA_20779_OG_M1_ERNG_FLII_NG_Rot2p_complex ER Glycan trimming II | 2 H2O[endoplasmic reticulum] + KLMA_20779_OG_M1_G2M9 [endoplasmic reticulum] -> 2 D-glucose[endoplasmic reticulum] + KLMA_20779_OG_M1_G1M9 [endoplasmic reticulum] | several | - | - | -
KLMA_20779_OG_M1_ERNG_FLIII_NG_Rot2p_complex ER Glycan trimming III | 2 H2O[endoplasmic reticulum] + KLMA_20779_OG_M1_G1M9 [endoplasmic reticulum] -> 2 D-glucose[endoplasmic reticulum] + KLMA_20779_OG_M1_M9 [endoplasmic reticulum] | several | - | - | -
KLMA_20779_OG_M1_ERNG_FLIV_NG_Mns1p_complex ER demanosylation I | 2 H2O[endoplasmic reticulum] + KLMA_20779_OG_M1_M9 [endoplasmic reticulum] -> 2 D-mannose [endoplasmic reticulum] + KLMA_20779_OG_M1_M8 [endoplasmic reticulum] | several | - | - | -
KLMA_20779_OG_M1_M8_s_COPII_normal_ERGL1A_sec_Sec12p_Sar1p_Sec23p_Sec24p_Erv29p_Bet1p_Bos1p_complex Pre budding complex forming for soluble proteins | H2O[endoplasmic reticulum] + GTP [endoplasmic reticulum] + KLMA_20779_OG_M1_M8 [endoplasmic reticulum] -> H+[endoplasmic reticulum] + GDP [endoplasmic reticulum] + phosphate [endoplasmic reticulum] + KLMA_20779_OG_M1_M8_COP_coated [endoplasmic reticulum] | several | - | - | -
KLMA_20779_OG_M1_M8_COPII_common_ERGLA_Sec12p_Sar1p_Sec23p_Sec24p_Erv29p COPII formation | KLMA_20779_OG_M1_M8_COP_coated [endoplasmic reticulum] -> KLMA 20779 OG M1 M8 COP coated [cytoplasm] | several | - | - | -
KLMA_20779_OG_M1_M8_COPII_common_ERGLA_Ypt1p_Uso1p_bug1p_Bet3p_Bet5p_Trs20p_Trs23p_Trs31p_Trs33p COPII fusion | H2O [cytoplasm] + GTP [cytoplasm] + KLMA 20779 OG M1 M8 COP coated [cytoplasm] -> H+ [cytoplasm] + phosphate [cytoplasm] + GDP [cytoplasm] + KLMA 20779 OG M1 M8[Golgi] [Golgi] | several | - | - | -
KLMA 20779 OG M1 M9 ERAD misfold sec Kar2p complex | 6 H2O[endoplasmic reticulum] + 6 ATP [endoplasmic reticulum] + KLMA_20779_OG_M1_M9 [endoplasmic reticulum] -> 6 H+[endoplasmic reticulum] + 6 phosphate [endoplasmic reticulum] + 6 ADP [endoplasmic reticulum] + KLMA_20779_OG_M1_M9_misf [endoplasmic reticulum] | several | - | - | -
KLMA_20779_OG_M1_M9_ER demanosylation_s_ERAD3A_sec_Mns1p_complex | 2 H2O[endoplasmic reticulum] + KLMA_20779_OG_M1_M9_misf_G1 [endoplasmic reticulum] -> 2 D-mannose [endoplasmic reticulum] + KLMA_20779_OG_M1_M9_misf_G2 [endoplasmic reticulum] | several | - | - | -
KLMA_20779_OG_M1_M9_ERNG_FL_NG_Htm1p_Pdi1P complex ER demanosylation | 2 H2O[endoplasmic reticulum] + KLMA_20779_OG_M1_M9_misf_G2 [endoplasmic reticulum] -> 2 D-mannose [endoplasmic reticulum] + KLMA_20779_OG_M1_M9_misf_G3 [endoplasmic reticulum] | several | - | - | -
KLMA 20779 OG M1 M9 cycle accumulation sec acc kar2p complex | 60 H2O[endoplasmic reticulum] + 60 ATP [endoplasmic reticulum] + KLMA_20779_OG_M1_M9_misf2 [endoplasmic reticulum] -> 60 H+[endoplasmic reticulum] + 60 phosphate [endoplasmic reticulum] + 60 ADP [endoplasmic reticulum] + KLMA_20779_OG_M1_M9_misfolding_acc [endoplasmic reticulum] | several | - | - | -
KLMA 20795 ERAD misfold sec Kar2p complex | 7 H2O[endoplasmic reticulum] + 7 ATP [endoplasmic reticulum] + KLMA_20795 [endoplasmic reticulum] -> 7 H+[endoplasmic reticulum] + 7 phosphate [endoplasmic reticulum] + 7 ADP [endoplasmic reticulum] + KLMA_20795_misf [endoplasmic reticulum] | several | - | - | -
KLMA 20795 cycle accumulation sec acc kar2p complex | 70 H2O[endoplasmic reticulum] + 70 ATP [endoplasmic reticulum] + KLMA_20795_misf2 [endoplasmic reticulum] -> 70 H+[endoplasmic reticulum] + 70 phosphate [endoplasmic reticulum] + 70 ADP [endoplasmic reticulum] + KLMA_20795_misfolding_acc [endoplasmic reticulum] | several | - | - | -
KLMA_20795_COPII_TransM_ERGL1B_sec_Sec12p_Sar1p_Sec23p_Sec24p_Bet1p_Bos1p_complex Pre budding complex forming for soluble proteins | H2O[endoplasmic reticulum] + GTP [endoplasmic reticulum] + KLMA_20795 [endoplasmic reticulum] -> H+[endoplasmic reticulum] + GDP [endoplasmic reticulum] + phosphate [endoplasmic reticulum] + KLMA_20795_COP_coated [endoplasmic reticulum] | several | - | - | -
KLMA_20795_COPII_common_ERGLA_Sec12p_Sar1p_Sec23p_Sec24p_Erv29p COPII formation | KLMA_20795_COP_coated [endoplasmic reticulum] -> KLMA 20795 COP coated [cytoplasm] | several | - | - | -
KLMA_20795_COPII_common_ERGLA_Ypt1p_Uso1p_bug1p_Bet3p_Bet5p_Trs20p_Trs23p_Trs31p_Trs33p COPII fusion | H2O [cytoplasm] + GTP [cytoplasm] + KLMA 20795 COP coated [cytoplasm] -> H+ [cytoplasm] + phosphate [cytoplasm] + GDP [cytoplasm] + KLMA_20795[Golgi] [Golgi] | several | - | - | -
KLMA_20798_ERNG_FLI_NG_Cwh41p_complex ER Glycan trimming I | H2O[endoplasmic reticulum] + KLMA_20798_G3M9 [endoplasmic reticulum] -> D-glucose[endoplasmic reticulum] + KLMA_20798_G2M9 [endoplasmic reticulum] | several | - | - | -
KLMA_20798_ERNG_FLII_NG_Rot2p_complex ER Glycan trimming II | H2O[endoplasmic reticulum] + KLMA_20798_G2M9 [endoplasmic reticulum] -> D-glucose[endoplasmic reticulum] + KLMA_20798_G1M9 [endoplasmic reticulum] | several | - | - | -
KLMA_20798_ERNG_FLIII_NG_Rot2p_complex ER Glycan trimming III | H2O[endoplasmic reticulum] + KLMA_20798_G1M9 [endoplasmic reticulum] -> D-glucose[endoplasmic reticulum] + KLMA_20798_M9 [endoplasmic reticulum] | several | - | - | -
KLMA_20798_ERNG_FLIV_NG_Mns1p_complex ER demanosylation I | H2O[endoplasmic reticulum] + KLMA_20798_M9 [endoplasmic reticulum] -> D-mannose [endoplasmic reticulum] + KLMA_20798_M8 [endoplasmic reticulum] | several | - | - | -
KLMA_20798_M8_COPII_TransM_ERGL1B_sec_Sec12p_Sar1p_Sec23p_Sec24p_Bet1p_Bos1p_complex Pre budding complex forming for soluble proteins | H2O[endoplasmic reticulum] + GTP [endoplasmic reticulum] + KLMA_20798_M8 [endoplasmic reticulum] -> H+[endoplasmic reticulum] + GDP [endoplasmic reticulum] + phosphate [endoplasmic reticulum] + KLMA_20798_M8_COP_coated [endoplasmic reticulum] | several | - | - | -
KLMA_20798_M8_COPII_common_ERGLA_Sec12p_Sar1p_Sec23p_Sec24p_Erv29p COPII formation | KLMA_20798_M8_COP_coated [endoplasmic reticulum] -> KLMA 20798 M8 COP coated [cytoplasm] | several | - | - | -
KLMA_20798_M8_COPII_common_ERGLA_Ypt1p_Uso1p_bug1p_Bet3p_Bet5p_Trs20p_Trs23p_Trs31p_Trs33p COPII fusion | H2O [cytoplasm] + GTP [cytoplasm] + KLMA 20798 M8 COP coated [cytoplasm] -> H+ [cytoplasm] + phosphate [cytoplasm] + GDP [cytoplasm] + KLMA 20798 M8[Golgi] [Golgi] | several | - | - | -
KLMA 20798 M9 ERAD misfold sec Kar2p complex | 6 H2O[endoplasmic reticulum] + 6 ATP [endoplasmic reticulum] + KLMA_20798_M9 [endoplasmic reticulum] -> 6 H+[endoplasmic reticulum] + 6 phosphate [endoplasmic reticulum] + 6 ADP [endoplasmic reticulum] + KLMA_20798_M9_misf [endoplasmic reticulum] | several | - | - | -
KLMA_40152_GPI_GPI transfer using sugar and lipid dispatched from misfolded GPI protein_GPIR_complex | 6-O-2-O-alpha-D-mannosyl-(1-2)-{alpha-D-mannosyl-2-O-((2-aminoethyl)phosphoryl)-(1-2)-alpha-D-mannosyl-(1-6)-2-O-((2-aminoethyl)phosphoryl)-alpha-D-mannosyl-(1-4)-alpha-D-glucosaminyl}-O-inositol-P-ceramide C (C26) [endoplasmic reticulum] + KLMA_40152 [endoplasmic reticulum] -> H2O[endoplasmic reticulum] + KLMA_40152_GPI_G6 [endoplasmic reticulum] | several | - | - | -
KLMA_40152_GPI_G6_ERNG_NG_OSTC_complex ER N-glycosylation | 2 Glucose(3)Mannose(9)GlucoseNAc(2)-PP-dolichol [endoplasmic reticulum] + KLMA_40152_GPI_G6 [endoplasmic reticulum] -> 2 dolichyl phosphate[endoplasmic reticulum] + KLMA_40152_GPI_G6_G3M9 [endoplasmic reticulum] | several | - | - | -
KLMA_40152_GPI_G6_ERNG_FLI_NG_Cwh41p_complex ER Glycan trimming I | 2 H2O[endoplasmic reticulum] + KLMA_40152_GPI_G6_G3M9 [endoplasmic reticulum] -> 2 D-glucose[endoplasmic reticulum] + KLMA_40152_GPI_G6_G2M9 [endoplasmic reticulum] | several | - | - | -
KLMA_40152_GPI_G6_ERNG_FLII_NG_Rot2p_complex ER Glycan trimming II | 2 H2O[endoplasmic reticulum] + KLMA_40152_GPI_G6_G2M9 [endoplasmic reticulum] -> 2 D-glucose[endoplasmic reticulum] + KLMA_40152_GPI_G6_G1M9 [endoplasmic reticulum] | several | - | - | -
KLMA_40152_GPI_G6_ERNG_FLIII_NG_Rot2p_complex ER Glycan trimming III | 2 H2O[endoplasmic reticulum] + KLMA_40152_GPI_G6_G1M9 [endoplasmic reticulum] -> 2 D-glucose[endoplasmic reticulum] + KLMA_40152_GPI_G6_M9 [endoplasmic reticulum] | several | - | - | -
KLMA_40152_GPI_G6_ERNG_FLIV_NG_Mns1p_complex ER demanosylation I | 2 H2O[endoplasmic reticulum] + KLMA_40152_GPI_G6_M9 [endoplasmic reticulum] -> 2 D-mannose [endoplasmic reticulum] + KLMA_40152_GPI_G6_M8 [endoplasmic reticulum] | several | - | - | -
KLMA_40152_GPI_G6_M8_COPII_GPI_ERGL1C_sec_Sec12p_Sar1p_Sec23p_Sec24p_Emp24p_Erp1p_Erp2p_Erv25p_Bos1p_Bet1p_complex Pre budding complex forming for GPI-anchored proteins | H2O[endoplasmic reticulum] + GTP [endoplasmic reticulum] + KLMA_40152_GPI_G6_M8 [endoplasmic reticulum] -> H+[endoplasmic reticulum] + GDP [endoplasmic reticulum] + phosphate [endoplasmic reticulum] + KLMA_40152_GPI_G6_M8_GPI_G1_COP [endoplasmic reticulum] | several | - | - | -
KLMA_40152_GPI_G6_M8_COPII_GPI_ERGLB_Sec13p_Sec31p_Sec16p_Sed4p_Sec5p_Sec17p COPII formation | KLMA_40152_GPI_G6_M8_GPI_G1_COP [endoplasmic reticulum] -> KLMA 40152 GPI G6 M8 GPI G2 COP [cytoplasm] | several | - | - | -
KLMA_40152_GPI_G6_M8_COPII_GPI_ERGLB_Ypt1p_Uso1p_bug1p_Bet3p_Bet5p_Trs20p_Trs23p_Trs31p_Trs33p COPII fusion | H2O [cytoplasm] + GTP [cytoplasm] + KLMA 40152 GPI G6 M8 GPI G2 COP [cytoplasm] -> H+ [cytoplasm] + phosphate [cytoplasm] + GDP [cytoplasm] + KLMA 40152 GPI G6 M8[Golgi] [Golgi] | several | - | - | -
KLMA 40152 GPI G6 M9 ERAD misfold sec Kar2p complex | 6 H2O[endoplasmic reticulum] + 6 ATP [endoplasmic reticulum] + KLMA_40152_GPI_G6_M9 [endoplasmic reticulum] -> 6 H+[endoplasmic reticulum] + 6 phosphate [endoplasmic reticulum] + 6 ADP [endoplasmic reticulum] + KLMA_40152_GPI_G6_M9_misf [endoplasmic reticulum] | several | - | - | -
KLMA_20798_M9_ER demanosylation_s_ERAD3A_sec_Mns1p_complex | H2O[endoplasmic reticulum] + KLMA_20798_M9_misf_G1 [endoplasmic reticulum] -> D-mannose [endoplasmic reticulum] + KLMA_20798_M9_misf_G2 [endoplasmic reticulum] | several | - | - | -
KLMA_20798_M9_ERNG_FL_NG_Htm1p_Pdi1P complex ER demanosylation | H2O[endoplasmic reticulum] + KLMA_20798_M9_misf_G2 [endoplasmic reticulum] -> D-mannose [endoplasmic reticulum] + KLMA_20798_M9_misf_G3 [endoplasmic reticulum] | several | - | - | -
KLMA 20798 M9 cycle accumulation sec acc kar2p complex | 60 H2O[endoplasmic reticulum] + 60 ATP [endoplasmic reticulum] + KLMA_20798_M9_misf2 [endoplasmic reticulum] -> 60 H+[endoplasmic reticulum] + 60 phosphate [endoplasmic reticulum] + 60 ADP [endoplasmic reticulum] + KLMA_20798_M9_misfolding_acc [endoplasmic reticulum] | several | - | - | -
KLMA_20811_ERNG_FLI_NG_Cwh41p_complex ER Glycan trimming I | H2O[endoplasmic reticulum] + KLMA_20811_G3M9 [endoplasmic reticulum] -> D-glucose[endoplasmic reticulum] + KLMA_20811_G2M9 [endoplasmic reticulum] | several | - | - | -
KLMA_20811_ERNG_FLII_NG_Rot2p_complex ER Glycan trimming II | H2O[endoplasmic reticulum] + KLMA_20811_G2M9 [endoplasmic reticulum] -> D-glucose[endoplasmic reticulum] + KLMA_20811_G1M9 [endoplasmic reticulum] | several | - | - | -
KLMA_20811_ERNG_FLIII_NG_Rot2p_complex ER Glycan trimming III | H2O[endoplasmic reticulum] + KLMA_20811_G1M9 [endoplasmic reticulum] -> D-glucose[endoplasmic reticulum] + KLMA_20811_M9 [endoplasmic reticulum] | several | - | - | -
KLMA_20811_ERNG_FLIV_NG_Mns1p_complex ER demanosylation I | H2O[endoplasmic reticulum] + KLMA_20811_M9 [endoplasmic reticulum] -> D-mannose [endoplasmic reticulum] + KLMA_20811_M8 [endoplasmic reticulum] | several | - | - | -
KLMA_20811_M8_s_COPII_normal_ERGL1A_sec_Sec12p_Sar1p_Sec23p_Sec24p_Erv29p_Bet1p_Bos1p_complex Pre budding complex forming for soluble proteins | H2O[endoplasmic reticulum] + GTP [endoplasmic reticulum] + KLMA_20811_M8 [endoplasmic reticulum] -> H+[endoplasmic reticulum] + GDP [endoplasmic reticulum] + phosphate [endoplasmic reticulum] + KLMA_20811_M8_COP_coated [endoplasmic reticulum] | several | - | - | -
KLMA_20811_M8_COPII_common_ERGLA_Sec12p_Sar1p_Sec23p_Sec24p_Erv29p COPII formation | KLMA_20811_M8_COP_coated [endoplasmic reticulum] -> KLMA 20811 M8 COP coated [cytoplasm] | several | - | - | -
KLMA_20811_M8_COPII_common_ERGLA_Ypt1p_Uso1p_bug1p_Bet3p_Bet5p_Trs20p_Trs23p_Trs31p_Trs33p COPII fusion | H2O [cytoplasm] + GTP [cytoplasm] + KLMA 20811 M8 COP coated [cytoplasm] -> H+ [cytoplasm] + phosphate [cytoplasm] + GDP [cytoplasm] + KLMA 20811 M8[Golgi] [Golgi] | several | - | - | -
KLMA 20811 M9 ERAD misfold sec Kar2p complex | 11 H2O[endoplasmic reticulum] + 11 ATP [endoplasmic reticulum] + KLMA_20811_M9 [endoplasmic reticulum] -> 11 H+[endoplasmic reticulum] + 11 phosphate [endoplasmic reticulum] + 11 ADP [endoplasmic reticulum] + KLMA_20811_M9_misf [endoplasmic reticulum] | several | - | - | -
KLMA_20811_M9_ER demanosylation_s_ERAD3A_sec_Mns1p_complex | H2O[endoplasmic reticulum] + KLMA_20811_M9_misf_G1 [endoplasmic reticulum] -> D-mannose [endoplasmic reticulum] + KLMA_20811_M9_misf_G2 [endoplasmic reticulum] | several | - | - | -
KLMA_20811_M9_ERNG_FL_NG_Htm1p_Pdi1P complex ER demanosylation | H2O[endoplasmic reticulum] + KLMA_20811_M9_misf_G2 [endoplasmic reticulum] -> D-mannose [endoplasmic reticulum] + KLMA_20811_M9_misf_G3 [endoplasmic reticulum] | several | - | - | -
KLMA 20811 M9 cycle accumulation sec acc kar2p complex | 110 H2O[endoplasmic reticulum] + 110 ATP [endoplasmic reticulum] + KLMA_20811_M9_misf2 [endoplasmic reticulum] -> 110 H+[endoplasmic reticulum] + 110 phosphate [endoplasmic reticulum] + 110 ADP [endoplasmic reticulum] + KLMA_20811_M9_misfolding_acc [endoplasmic reticulum] | several | - | - | -
KLMA_20826_OG_M1_ERNG_FLI_NG_Cwh41p_complex ER Glycan trimming I | 4 H2O[endoplasmic reticulum] + KLMA_20826_OG_M1_G3M9 [endoplasmic reticulum] -> 4 D-glucose[endoplasmic reticulum] + KLMA_20826_OG_M1_G2M9 [endoplasmic reticulum] | several | - | - | -
KLMA_20826_OG_M1_ERNG_FLII_NG_Rot2p_complex ER Glycan trimming II | 4 H2O[endoplasmic reticulum] + KLMA_20826_OG_M1_G2M9 [endoplasmic reticulum] -> 4 D-glucose[endoplasmic reticulum] + KLMA_20826_OG_M1_G1M9 [endoplasmic reticulum] | several | - | - | -
KLMA_20826_OG_M1_ERNG_FLIII_NG_Rot2p_complex ER Glycan trimming III | 4 H2O[endoplasmic reticulum] + KLMA_20826_OG_M1_G1M9 [endoplasmic reticulum] -> 4 D-glucose[endoplasmic reticulum] + KLMA_20826_OG_M1_M9 [endoplasmic reticulum] | several | - | - | -
KLMA_20826_OG_M1_ERNG_FLIV_NG_Mns1p_complex ER demanosylation I | 4 H2O[endoplasmic reticulum] + KLMA_20826_OG_M1_M9 [endoplasmic reticulum] -> 4 D-mannose [endoplasmic reticulum] + KLMA_20826_OG_M1_M8 [endoplasmic reticulum] | several | - | - | -
KLMA_20826_OG_M1_M8_COPII_TransM_ERGL1B_sec_Sec12p_Sar1p_Sec23p_Sec24p_Bet1p_Bos1p_complex Pre budding complex forming for soluble proteins | H2O[endoplasmic reticulum] + GTP [endoplasmic reticulum] + KLMA_20826_OG_M1_M8 [endoplasmic reticulum] -> H+[endoplasmic reticulum] + GDP [endoplasmic reticulum] + phosphate [endoplasmic reticulum] + KLMA_20826_OG_M1_M8_COP_coated [endoplasmic reticulum] | several | - | - | -
KLMA_20826_OG_M1_M8_COPII_common_ERGLA_Sec12p_Sar1p_Sec23p_Sec24p_Erv29p COPII formation | KLMA_20826_OG_M1_M8_COP_coated [endoplasmic reticulum] -> KLMA 20826 OG M1 M8 COP coated [cytoplasm] | several | - | - | -
KLMA_20826_OG_M1_M8_COPII_common_ERGLA_Ypt1p_Uso1p_bug1p_Bet3p_Bet5p_Trs20p_Trs23p_Trs31p_Trs33p COPII fusion | H2O [cytoplasm] + GTP [cytoplasm] + KLMA 20826 OG M1 M8 COP coated [cytoplasm] -> H+ [cytoplasm] + phosphate [cytoplasm] + GDP [cytoplasm] + KLMA 20826 OG M1 M8[Golgi] [Golgi] | several | - | - | -
KLMA 20826 OG M1 M9 ERAD misfold sec Kar2p complex | 13 H2O[endoplasmic reticulum] + 13 ATP [endoplasmic reticulum] + KLMA_20826_OG_M1_M9 [endoplasmic reticulum] -> 13 H+[endoplasmic reticulum] + 13 phosphate [endoplasmic reticulum] + 13 ADP [endoplasmic reticulum] + KLMA_20826_OG_M1_M9_misf [endoplasmic reticulum] | several | - | - | -
KLMA_20826_OG_M1_M9_ER demanosylation_s_ERAD3A_sec_Mns1p_complex | 4 H2O[endoplasmic reticulum] + KLMA_20826_OG_M1_M9_misf_G1 [endoplasmic reticulum] -> 4 D-mannose [endoplasmic reticulum] + KLMA_20826_OG_M1_M9_misf_G2 [endoplasmic reticulum] | several | - | - | -
KLMA_20826_OG_M1_M9_ERNG_FL_NG_Htm1p_Pdi1P complex ER demanosylation | 4 H2O[endoplasmic reticulum] + KLMA_20826_OG_M1_M9_misf_G2 [endoplasmic reticulum] -> 4 D-mannose [endoplasmic reticulum] + KLMA_20826_OG_M1_M9_misf_G3 [endoplasmic reticulum] | several | - | - | -
KLMA 20826 OG M1 M9 cycle accumulation sec acc kar2p complex | 130 H2O[endoplasmic reticulum] + 130 ATP [endoplasmic reticulum] + KLMA_20826_OG_M1_M9_misf2 [endoplasmic reticulum] -> 130 H+[endoplasmic reticulum] + 130 phosphate [endoplasmic reticulum] + 130 ADP [endoplasmic reticulum] + KLMA_20826_OG_M1_M9_misfolding_acc [endoplasmic reticulum] | several | - | - | -
KLMA_20829_DSB_PDI_BIP_NEFS_complex Formation of folding complex with Kar2ATP and disulfide bond formation | 11.775 H2O[endoplasmic reticulum] + 11.775 ATP [endoplasmic reticulum] + KLMA_20829 [endoplasmic reticulum] -> 11.775 H+[endoplasmic reticulum] + 11.775 phosphate [endoplasmic reticulum] + 11.775 ADP [endoplasmic reticulum] + KLMA_20829_Kar2ATPcplx [endoplasmic reticulum] | several | - | - | -
KLMA_20829_DSB_ERNG_FLI_NG_Cwh41p_complex ER Glycan trimming I | 9 H2O[endoplasmic reticulum] + KLMA_20829_DSB_G3M9 [endoplasmic reticulum] -> 9 D-glucose[endoplasmic reticulum] + KLMA_20829_DSB_G2M9 [endoplasmic reticulum] | several | - | - | -
KLMA_20829_DSB_ERNG_FLII_NG_Rot2p_complex ER Glycan trimming II | 9 H2O[endoplasmic reticulum] + KLMA_20829_DSB_G2M9 [endoplasmic reticulum] -> 9 D-glucose[endoplasmic reticulum] + KLMA_20829_DSB_G1M9 [endoplasmic reticulum] | several | - | - | -
KLMA_20829_DSB_ERNG_FLIII_NG_Rot2p_complex ER Glycan trimming III | 9 H2O[endoplasmic reticulum] + KLMA_20829_DSB_G1M9 [endoplasmic reticulum] -> 9 D-glucose[endoplasmic reticulum] + KLMA_20829_DSB_M9 [endoplasmic reticulum] | several | - | - | -
KLMA_20829_DSB_ERNG_FLIV_NG_Mns1p_complex ER demanosylation I | 9 H2O[endoplasmic reticulum] + KLMA_20829_DSB_M9 [endoplasmic reticulum] -> 9 D-mannose [endoplasmic reticulum] + KLMA_20829_DSB_M8 [endoplasmic reticulum] | several | - | - | -
KLMA_20829_DSB_M8_s_COPII_normal_ERGL1A_sec_Sec12p_Sar1p_Sec23p_Sec24p_Erv29p_Bet1p_Bos1p_complex Pre budding complex forming for soluble proteins | H2O[endoplasmic reticulum] + GTP [endoplasmic reticulum] + KLMA_20829_DSB_M8 [endoplasmic reticulum] -> H+[endoplasmic reticulum] + GDP [endoplasmic reticulum] + phosphate [endoplasmic reticulum] + KLMA_20829_DSB_M8_COP_coated [endoplasmic reticulum] | several | - | - | -

Subsystem: Transport